Weissella_cibaria (ChildrenGutMicrobialGEMs): Glycolysis / Gluconeogenesis
Organism: Weissella cibaria
15 reactions.

1. 2-Phospho-D-glycerate hydro-lyase (rxn00459), EC 4.2.1.11
   2-Phospho-D-glycerate <=> H2O + Phosphoenolpyruvate  (cyrosol)

2. ATP:pyruvate O2-phosphotransferase (rxn00148), EC 2.7.1.40
   ATP + Pyruvate <=> ADP + Phosphoenolpyruvate  (cyrosol)

3. Arbutin 6-phosphate glucohydrolase (rxn03481), EC 3.2.1.86
   H2O + Arbutin-6P => beta-D-Glucose 6-phosphate + Quinol  (cyrosol)

4. beta-D-Glucose 6-phosphate ketol-isomerase (rxn02380), EC 5.3.1.9
   beta-D-Glucose 6-phosphate <=> D-fructose-6-phosphate  (cyrosol)

5. ATP:D-glucose 6-phosphotransferase (rxn01169), EC 2.7.1.1
   ATP + beta-D-Glucose <=> ADP + beta-D-Glucose 6-phosphate  (cyrosol)

6. alpha-D-Glucose 6-phosphate ketol-isomerase (rxn01977), EC 5.1.3.15
   D-glucose-6-phosphate <=> beta-D-Glucose 6-phosphate  (cyrosol)

7. (S)-Lactate:NAD+ oxidoreductase (rxn00499), EC 1.1.1.27
   NAD + L-Lactate <=> H+ + NADH + Pyruvate  (cyrosol)

8. pyruvate:thiamin diphosphate acetaldehydetransferase (rxn00011), EC 1.2.4.1
   H+ + Pyruvate + TPP => CO2 + 2-Hydroxyethyl-ThPP  (cyrosol)

9. Ethanol:NAD+ oxidoreductase (rxn00543), EC 1.1.1.1
   NAD + Ethanol <=> H+ + NADH + Acetaldehyde  (cyrosol)

10. Salicin 6-phosphate glucohydrolase (rxn03482), EC 3.2.1.86
   H2O + Salicin-6P => beta-D-Glucose 6-phosphate + Saligenin  (cyrosol)

11. 2-Phospho-D-glycerate 2,3-phosphomutase (rxn01106), EC 5.4.2.1
   2-Phospho-D-glycerate <=> 3-Phosphoglycerate  (cyrosol)

12. ATP:3-phospho-D-glycerate 1-phosphotransferase (rxn01100), EC 2.7.2.3
   H+ + ATP + 3-Phosphoglycerate <=> ADP + 1,3-Bisphospho-D-glycerate  (cyrosol)

13. D-Glyceraldehyde-3-phosphate:NAD+ oxidoreductase(phosphorylating) (rxn00781), EC 1.2.1.12
   Phosphate + NAD + Glyceraldehyde3-phosphate <=> NADH + 1,3-Bisphospho-D-glycerate  (cyrosol)

14. D-glyceraldehyde-3-phosphate:ferredoxin oxidoreductase (rxn07191), EC 1.2.7.5
   3 H+ + 3-Phosphoglycerate + 2 Reducedferredoxin => H2O + Glyceraldehyde3-phosphate + 2 Oxidizedferredoxin  (cyrosol)
   Genes: unknown gene

15. D-Glyceraldehyde-3-phosphate ketol-isomerase (rxn00747), EC 5.3.1.1
   Glyceraldehyde3-phosphate <=> Glycerone-phosphate  (cyrosol)